Transport, Inner Membrane in an organism or community that the file does not name (part 3 of 3)
Subsystem of ecoli (brunosate21-a11y/Metabolic-Modeling-Workflow.), a genome-scale metabolic model of an organism or community that the file does not name. It holds 350 reactions and 323 genes.
The model file names no subsystems; reactions are grouped by the subsystem or pathway that their identifiers have in BiGG, VMH, KEGG or MetaCyc, so a group may be only a fragment of its pathway.

228. Pantothenate sodium symporter (periplasm) (PNTOt4pp)
   Sodium [periplasm] + (R)-Pantothenate [periplasm] -> Sodium [cytosol] + (R)-Pantothenate [cytosol]
   Genes: NP_417724.4

229. Propanal transport via channel (periplasm) (PPALtpp)
   Propanal [cytosol] <-> Propanal [periplasm]

230. Na+/Propionate symporter (periplasm) (PPAt4pp)
   Sodium [periplasm] + Propionate (n-C3:0) [periplasm] -> Sodium [cytosol] + Propionate (n-C3:0) [cytosol]
   Genes: NP_415535.1

231. 3-phenylpropionate transport via proton symport, reversible (periplasm) (PPPNt2rpp)
   H+ [periplasm] + Phenylpropanoate [periplasm] -> H+ [cytosol] + Phenylpropanoate [cytosol]
   Genes: NP_417031.1

232. L-Prolinylglycine (Pro-Gly) transport via ABC system (periplasm) (PROGLYabcpp)
   ATP [cytosol] + H2O [cytosol] + L-Prolinylglycine [periplasm] -> ADP [cytosol] + H+ [cytosol] + Phosphate [cytosol] + L-Prolinylglycine [cytosol]
   Genes: (NP_415806.1 and NP_415808.1 and NP_415809.1) or (NP_415806.1 and NP_415808.1 and NP_415810.1) or (NP_414979.1 and NP_415806.1 and NP_415808.1 and NP_415809.1) or (NP_417997.1 and NP_417998.1 and NP_417999.1 and NP_418000.1 and NP_418001.1)

233. L-proline transport via ABC system (periplasm) (PROabcpp)
   ATP [cytosol] + H2O [cytosol] + L-Proline [periplasm] -> ADP [cytosol] + H+ [cytosol] + Phosphate [cytosol] + L-Proline [cytosol]
   Genes: NP_417163.1 or (NP_417163.1 and NP_417164.1 and NP_417165.1) or (NP_417736.2 and NP_417737.1 and YP_026209.1)

234. L-proline reversible transport via proton symport (periplasm) (PROt2rpp)
   H+ [periplasm] + L-Proline [periplasm] -> H+ [cytosol] + L-Proline [cytosol]
   Genes: NP_414936.1 or NP_418535.1

235. Na+/Proline-L symporter (periplasm) (PROt4pp)
   Sodium [periplasm] + L-Proline [periplasm] -> Sodium [cytosol] + L-Proline [cytosol]
   Genes: NP_415535.1

236. Psicoselysine transport via proton symport (periplasm) (PSCLYSt2pp)
   H+ [periplasm] + Psicoselysine [periplasm] -> H+ [cytosol] + Psicoselysine [cytosol]
   Genes: NP_417829.2

237. Pseudouridine transport via permease (PSURItpp)
   Pseudouridine [periplasm] -> Pseudouridine [cytosol]
   Genes: NP_416669.1

238. Putrescine transport via ABC system (periplasm) (PTRCabcpp), EC 3.6.3.31
   ATP [cytosol] + H2O [cytosol] + Putrescine [periplasm] -> ADP [cytosol] + H+ [cytosol] + Phosphate [cytosol] + Putrescine [cytosol]
   Genes: NP_414796.2 or NP_416270.1 or YP_026225.1 or (NP_415957.1 and NP_415958.1) or (NP_415957.1 and NP_415958.1 and NP_415960.1) or (NP_415375.1 and NP_415376.4 and NP_415377.1 and NP_415378.1) or (NP_415641.1 and NP_415642.1 and NP_415643.3 and NP_415644.1) or (NP_415957.1 and NP_415958.1 and NP_415959.1 and NP_415960.1)

239. Putrescine/ornithine antiporter (periplasm) (PTRCORNt7pp)
   Ornithine [cytosol] + Putrescine [periplasm] <-> Ornithine [periplasm] + Putrescine [cytosol]
   Genes: NP_415219.1

240. Arginine/ornithine antiporter (periplasm) (ARGORNt7pp)
   L-Arginine [periplasm] + Ornithine [cytosol] <-> L-Arginine [cytosol] + Ornithine [periplasm]
   Genes: NP_416122.1

241. Arginine/agmatine antiport (periplasm) (ARGAGMt7pp)
   Agmatine [cytosol] + L-Arginine [periplasm] <-> Agmatine [periplasm] + L-Arginine [cytosol]
   Genes: NP_418539.1

242. L-arginine transport out via proton antiport (cytoplasm to periplasm) (ARGt3pp)
   L-Arginine [cytosol] + H+ [periplasm] -> L-Arginine [periplasm] + H+ [cytosol]
   Genes: NP_417398.1

243. L-arginine transport via ABC system (periplasm) (ARGabcpp), EC 3.6.3.21
   L-Arginine [periplasm] + ATP [cytosol] + H2O [cytosol] -> ADP [cytosol] + L-Arginine [cytosol] + H+ [cytosol] + Phosphate [cytosol]
   Genes: (NP_416809.1 and NP_416810.1) or (NP_417736.2 and NP_417737.1 and YP_026209.1) or (NP_415382.1 and NP_415383.1 and NP_415384.1 and NP_415385.1) or (NP_416809.1 and NP_416810.1 and NP_416811.1 and NP_416813.1) or (NP_415381.1 and NP_415382.1 and NP_415383.1 and NP_415384.1 and NP_415385.1)

244. Ornithine transport via ABC system (periplasm) (ORNabcpp), EC 3.6.3.21
   ATP [cytosol] + H2O [cytosol] + Ornithine [periplasm] -> ADP [cytosol] + H+ [cytosol] + Ornithine [cytosol] + Phosphate [cytosol]
   Genes: (NP_416809.1 and NP_416810.1) or (NP_416809.1 and NP_416810.1 and NP_416811.1 and NP_416813.1)

245. Putrescine transport in via proton symport (PTRCt2pp)
   H+ [periplasm] + Putrescine [periplasm] -> H+ [cytosol] + Putrescine [cytosol]
   Genes: NP_415219.1 or NP_415812.4 or NP_416518.2

246. Pyridoxamine import (PYDAMtpp)
   Pyridoxamine [periplasm] -> Pyridoxamine [cytosol]

247. Pyridoxine import (PYDXNtpp)
   Pyridoxine [periplasm] -> Pyridoxine [cytosol]

248. Pyridoxal import (PYDXtpp)
   Pyridoxal [periplasm] -> Pyridoxal [cytosol]

249. Pyruvate reversible transport via proton symport (periplasm) (PYRt2rpp)
   H+ [periplasm] + Pyruvate [periplasm] -> H+ [cytosol] + Pyruvate [cytosol]

250. R 3 Hydroxy acid transport diffusion C101   periplasm (RHA101tpp)
   3 Hydroxy 4Z decenic acid [periplasm] <-> 3 Hydroxy 4Z decenic acid [cytosol]

251. D-ribose transport via ABC system (periplasm) (RIBabcpp), EC 3.6.3.17
   ATP [cytosol] + H2O [cytosol] + D-Ribose [periplasm] -> ADP [cytosol] + H+ [cytosol] + Phosphate [cytosol] + D-Ribose [cytosol]
   Genes: NP_417042.1 or NP_418685.1 or (NP_415281.1 and NP_417194.2) or (NP_417042.1 and NP_417284.1) or (NP_418651.3 and YP_026286.1) or (NP_418205.1 and NP_418206.1 and NP_418207.1) or (NP_418510.1 and NP_418511.1 and NP_418512.1) or (NP_418648.1 and NP_418651.3 and NP_418652.2) or (NP_418648.1 and NP_418652.2 and YP_026286.1) or (NP_418204.2 and NP_418205.1 and NP_418206.1 and NP_418207.1) or (NP_418648.1 and NP_418651.3 and NP_418652.2 and YP_026286.1)

252. L-rhamnose transport via proton symport (periplasm) (RMNtpp)
   H+ [periplasm] + L-Rhamnose [periplasm] -> H+ [cytosol] + L-Rhamnose [cytosol]
   Genes: NP_418343.1

253. D-sorbitol transport via PEP:Pyr PTS (periplasm) (SBTptspp)
   Phosphoenolpyruvate [cytosol] + D-Sorbitol [periplasm] -> Pyruvate [cytosol] + D-Sorbitol 6-phosphate [cytosol]
   Genes: (NP_416910.1 and NP_416911.1 and YP_026180.1 and YP_026181.1) or (NP_416910.1 and NP_416911.1 and NP_417184.1 and YP_026180.1 and YP_026181.1)

254. Shikimate transport in via proton symport (periplasm) (SKMt2pp)
   H+ [periplasm] + Shikimate [periplasm] -> H+ [cytosol] + Shikimate [cytosol]
   Genes: NP_416488.1 or NP_417980.1 or YP_009518786.1

255. Sulfite transport via ABC system (periplasm) (SO3abcpp)
   ATP [cytosol] + H2O [cytosol] + Sulfite [periplasm] -> ADP [cytosol] + H+ [cytosol] + Phosphate [cytosol] + Sulfite [cytosol]
   Genes: NP_414796.2

256. Sulfate transport via sodium symport (SO4t4pp_1)
   Sodium [periplasm] + Sulfate [periplasm] -> Sodium [cytosol] + Sulfate [cytosol]
   Genes: NP_416795.1

257. Sucrose transport via PEP:Pyr  (periplasm) (SUCptspp)
   Phosphoenolpyruvate [cytosol] + Sucrose [periplasm] -> Pyruvate [cytosol] + Sucrose 6-phosphate [cytosol]
   Genes: (NP_416910.1 and NP_416911.1 and NP_416912.1) or (NP_416910.1 and NP_416911.1 and NP_416912.1 and NP_416924.1)

258. Sulfoacetate transport via ABC system (periplasm) (SULFACabcpp)
   ATP [cytosol] + H2O [cytosol] + Sulfoacetate [periplasm] -> ADP [cytosol] + H+ [cytosol] + Phosphate [cytosol] + Sulfoacetate [cytosol]
   Genes: NP_415454.4 or NP_415456.4 or (NP_415453.1 and NP_415456.4) or (NP_415454.4 and NP_415456.4) or (NP_415453.1 and NP_415454.4 and NP_415456.4)

259. D Tagatose transport via PEPPyr PTS periplasm (TAGptspp)
   Phosphoenolpyruvate [cytosol] + D-Tagatose [periplasm] -> Pyruvate [cytosol] + D-Tagatose-1-phosphate [cytosol]
   Genes: NP_416911.1

260. D-tartrate transport via proton symport (3 H) (periplasm) (TARTt2_3pp)
   3 H+ [periplasm] + D-tartrate [periplasm] -> 3 H+ [cytosol] + D-tartrate [cytosol]
   Genes: NP_418547.1

261. Taurine transport via ABC system (periplasm) (TAURabcpp), EC 3.6.3.36
   ATP [cytosol] + H2O [cytosol] + Taurine [periplasm] -> ADP [cytosol] + H+ [cytosol] + Phosphate [cytosol] + Taurine [cytosol]
   Genes: NP_414901.1 or (NP_414899.2 and NP_414900.1 and NP_414901.1)

262. Thiocyanate transport via diffusion  periplasm to periplasm (TCYNTtpp)
   Thiocyanate [periplasm] <-> Thiocyanate [cytosol]
   Genes: none (spontaneous)

263. Thymidine transport in via proton symport (periplasm) (THMDt2pp)
   H+ [periplasm] + Thymidine [periplasm] -> H+ [cytosol] + Thymidine [cytosol]
   Genes: NP_416601.1 or NP_416894.1 or NP_417439.4

264. Thiamine transport via ABC system (periplasm) (THMabcpp)
   ATP [cytosol] + H2O [cytosol] + Thiamin [periplasm] -> ADP [cytosol] + H+ [cytosol] + Phosphate [cytosol] + Thiamin [cytosol]
   Genes: NP_416270.1 or (NP_414608.1 and NP_414609.1 and NP_414610.1) or (NP_414609.1 and NP_414610.1 and NP_416270.1)

265. Thymine transport out via proton antiport  periplasm (THYMt4pp)
   H+ [periplasm] + Thymine [periplasm] -> H+ [cytosol] + Thymine [cytosol]

266. Toluene transport in via proton symport (TOLt2pp)
   H+ [periplasm] + Toluene [periplasm] -> H+ [cytosol] + Toluene [cytosol]

267. Trehalose transport via PEP:Pyr PTS (periplasm) (TREptspp), EC 2.7.1.69
   Phosphoenolpyruvate [cytosol] + Trehalose [periplasm] -> Pyruvate [cytosol] + Alpha,alpha'-Trehalose 6-phosphate [cytosol]
   Genes: YP_009518825.1 or (NP_416910.1 and NP_416912.1) or (NP_416910.1 and NP_416911.1 and NP_416912.1) or (NP_416910.1 and NP_416911.1 and NP_416912.1 and NP_418661.1)

268. Uric acid transporter (URATEtpp)
   H+ [periplasm] + Urate [periplasm] -> H+ [cytosol] + Urate [cytosol]
   Genes: NP_417364.2

269. Uracil transport in via proton symport (periplasm) (URAt2pp)
   H+ [periplasm] + Uracil [periplasm] -> H+ [cytosol] + Uracil [cytosol]
   Genes: NP_415526.4 or NP_416992.1

270. Urea transport via facilitate diffusion (periplasm) (UREAtpp)
   Urea [periplasm] <-> Urea [cytosol]
   Genes: NP_418362.1

271. Uridine transport in via proton symport (periplasm) (URIt2pp)
   H+ [periplasm] + Uridine [periplasm] -> H+ [cytosol] + Uridine [cytosol]
   Genes: NP_416601.1 or NP_416894.1

272. Xanthine transport in via proton symport (periplasm) (XANt2pp)
   H+ [periplasm] + Xanthine [periplasm] -> H+ [cytosol] + Xanthine [cytosol]
   Genes: NP_417358.2 or NP_417364.2 or NP_418111.1

273. Xanthosine transport via proton symport (periplasm) (XTSNt2rpp)
   H+ [periplasm] + Xanthosine [periplasm] -> H+ [cytosol] + Xanthosine [cytosol]
   Genes: NP_416601.1 or NP_416901.1

274. L-xylulose transport in via proton symport (periplasm) (XYLUt2pp)
   H+ [periplasm] + L-Xylulose [periplasm] -> H+ [cytosol] + L-Xylulose [cytosol]
   Genes: YP_026232.1 or (NP_418034.1 and NP_418036.1 and YP_026232.1)

275. D-xylose transport via ABC system (periplasm) (XYLabcpp)
   ATP [cytosol] + H2O [cytosol] + D-Xylose [periplasm] -> ADP [cytosol] + H+ [cytosol] + Phosphate [cytosol] + D-Xylose [cytosol]
   Genes: NP_415281.1 or (NP_418023.1 and NP_418024.1 and NP_418025.1)

276. D-xylose transport in via proton symport (periplasm) (XYLt2pp)
   H+ [periplasm] + D-Xylose [periplasm] -> H+ [cytosol] + D-Xylose [cytosol]
   Genes: NP_418455.1

277. 4-hydroxybenzoate transport out via antiporter (4HBZt3pp)
   4-Hydroxybenzoate [cytosol] + H+ [periplasm] -> 4-Hydroxybenzoate [periplasm] + H+ [cytosol]
   Genes: NP_417707.1 and NP_417708.1

278. UHBZ1t LPAREN pp RPAREN (UHBZ1t_pp)
   4-Hydroxybenzoate [periplasm] + H+ [periplasm] -> 4-Hydroxybenzoate [cytosol] + H+ [cytosol]
   Genes: NP_416113.1

279. Autoinducer-2 ABC transporter (AI2abcpp)
   ATP [cytosol] + H2O [cytosol] + (2R,4S)-2-methyl-2,3,3,4-tetrahydroxytetrahydrofuran [periplasm] -> ADP [cytosol] + H+ [cytosol] + (2R,4S)-2-methyl-2,3,3,4-tetrahydroxytetrahydrofuran [cytosol] + Phosphate [cytosol]
   Genes: NP_416030.1 and NP_416031.1 and NP_416032.1 and NP_416033.1

280. Quorum signal AI-2 exporter (AI2tpp)
   (2R,4S)-2-methyl-2,3,3,4-tetrahydroxytetrahydrofuran [cytosol] -> (2R,4S)-2-methyl-2,3,3,4-tetrahydroxytetrahydrofuran [periplasm]
   Genes: NP_416118.1

281. L-alanine transport via ABC system (periplasm) (ALAabcpp)
   L-Alanine [periplasm] + ATP [cytosol] + H2O [cytosol] -> ADP [cytosol] + L-Alanine [cytosol] + H+ [cytosol] + Phosphate [cytosol]
   Genes: (NP_417911.4 and NP_417912.1 and NP_417913.1 and YP_026223.1) or (NP_417911.4 and NP_417912.1 and NP_417913.1 and NP_417914.1 and YP_026223.1)

282. L-alanine export via facilited diffusion (ALAtpp)
   L-Alanine [cytosol] -> L-Alanine [periplasm]
   Genes: NP_417156.1

283. L-alanine transport in via proton symport (periplasm) (ALAt2pp)
   L-Alanine [periplasm] + H+ [periplasm] -> L-Alanine [cytosol] + H+ [cytosol]
   Genes: NP_418554.1 or NP_418629.1 or YP_026258.1

284. L-alanine transport in via sodium symport (periplasm) (ALAt4pp)
   L-Alanine [periplasm] + Sodium [periplasm] -> L-Alanine [cytosol] + Sodium [cytosol]
   Genes: NP_414548.1

285. L-arabinose transport via ABC system (periplasm) (ARBabcpp), EC 3.6.3.17
   L-Arabinose [periplasm] + ATP [cytosol] + H2O [cytosol] -> ADP [cytosol] + L-Arabinose [cytosol] + H+ [cytosol] + Phosphate [cytosol]
   Genes: (NP_417042.1 and YP_026162.2) or (NP_416413.1 and NP_416414.1 and YP_026162.2)

286. L-arabinose transport via proton antiport (periplasm) (ARBt3ipp)
   L-Arabinose [cytosol] + H+ [periplasm] -> L-Arabinose [periplasm] + H+ [cytosol]
   Genes: NP_416045.1 or NP_416174.1

287. L-arabinose transport via proton symport (periplasm) (ARBt2rpp)
   L-Arabinose [periplasm] + H+ [periplasm] -> L-Arabinose [cytosol] + H+ [cytosol]
   Genes: NP_417318.1

288. Lysine/Cadaverine antiporter (periplasm) (CADVtpp)
   1,5-Diaminopentane [cytosol] + H+ [periplasm] + L-Lysine [periplasm] -> 1,5-Diaminopentane [periplasm] + H+ [cytosol] + L-Lysine [cytosol]
   Genes: NP_418556.1

289. L-lysine transport out via proton antiport (cytoplasm to periplasm) (LYSt3pp)
   H+ [periplasm] + L-Lysine [cytosol] -> H+ [cytosol] + L-Lysine [periplasm]
   Genes: NP_415395.2 or NP_417398.1

290. L-lysine transport via ABC system (periplasm) (LYSabcpp), EC 3.6.3.21
   ATP [cytosol] + H2O [cytosol] + L-Lysine [periplasm] -> ADP [cytosol] + H+ [cytosol] + L-Lysine [cytosol] + Phosphate [cytosol]
   Genes: (NP_416809.1 and NP_416810.1) or (NP_416809.1 and NP_416810.1 and NP_416811.1 and NP_416813.1)

291. L-lysine transport in via proton symport (periplasm) (LYSt2pp)
   H+ [periplasm] + L-Lysine [periplasm] -> H+ [cytosol] + L-Lysine [cytosol]
   Genes: NP_416661.1

292. Choline transport via ABC system (periplasm) (CHLabcpp)
   ATP [cytosol] + Choline [periplasm] + H2O [cytosol] -> ADP [cytosol] + Choline [cytosol] + H+ [cytosol] + Phosphate [cytosol]
   Genes: (NP_416632.1 and NP_416633.1 and NP_416634.1) or (NP_416632.1 and NP_416633.1 and NP_416634.1 and NP_416635.1)

293. Choline transport via proton antiport (periplasm) (CHLt3pp)
   Choline [cytosol] + H+ [periplasm] -> Choline [periplasm] + H+ [cytosol]
   Genes: NP_415075.1

294. Choline transport via proton symport (periplasm) (CHLt2pp)
   Choline [periplasm] + H+ [periplasm] -> Choline [cytosol] + H+ [cytosol]
   Genes: NP_414848.1 or NP_416315.1

295. D-carnitine transport via ABC system (periplasm) (CRNDabcpp)
   ATP [cytosol] + D-Carnitine [periplasm] + H2O [cytosol] -> ADP [cytosol] + D-Carnitine [cytosol] + H+ [cytosol] + Phosphate [cytosol]
   Genes: NP_417163.1 or (NP_417163.1 and NP_417164.1 and NP_417165.1)

296. L-carnitine/D-carnitine antiporter (periplasm) (CRNt8pp)
   D-Carnitine [cytosol] + L-Carnitine [periplasm] -> D-Carnitine [periplasm] + L-Carnitine [cytosol]
   Genes: NP_414582.1

297. D-carnitine outward transport (H+ antiport) (CRNDt2rpp)
   D-Carnitine [periplasm] + H+ [periplasm] -> D-Carnitine [cytosol] + H+ [cytosol]
   Genes: NP_418535.1

298. L-cysteine export via ABC system (cytoplasm to periplasm) (CYSabc2pp), EC 3.6.3.21
   ATP [cytosol] + L-Cysteine [cytosol] + H2O [cytosol] -> ADP [cytosol] + L-Cysteine [periplasm] + H+ [cytosol] + Phosphate [cytosol]
   Genes: NP_415407.1 or (NP_415406.1 and NP_415407.1)

299. L-cysteine uptake via ABC system (periplasm) (CYSabcpp), EC 3.6.3.21
   ATP [cytosol] + L-Cysteine [periplasm] + H2O [cytosol] -> ADP [cytosol] + L-Cysteine [cytosol] + H+ [cytosol] + Phosphate [cytosol]
   Genes: NP_416427.1 and NP_416428.1 and NP_416430.1

300. L-cysteine export via facilitated transport (CYStpp)
   L-Cysteine [cytosol] -> L-Cysteine [periplasm]
   Genes: NP_416050.4 or NP_416468.1 or NP_417073.1

301. D-arabinose transport via ABC system (periplasm) (DARBabcpp)
   D Arabinose [periplasm] + ATP [cytosol] + H2O [cytosol] -> ADP [cytosol] + D Arabinose [cytosol] + H+ [cytosol] + Phosphate [cytosol]
   Genes: NP_416413.1 and NP_416414.1 and YP_026162.2

302. D-arabinose transport via proton antiport (periplasm) (DARBt3ipp)
   D Arabinose [cytosol] + H+ [periplasm] -> D Arabinose [periplasm] + H+ [cytosol]
   Genes: NP_416045.1

303. D-arabinose transport via proton symport (periplasm) (DARBt2rpp)
   D Arabinose [periplasm] + H+ [periplasm] -> D Arabinose [cytosol] + H+ [cytosol]
   Genes: NP_417318.1

304. Formate transport via proton symport (uptake only, periplasm) (FORt2pp)
   Formate [periplasm] + H+ [periplasm] -> Formate [cytosol] + H+ [cytosol]
   Genes: NP_415424.1 or NP_416987.1

305. Formate transport via diffusion (cytoplasm to periplasm) (FORtppi)
   Formate [cytosol] -> Formate [periplasm]
   Genes: NP_415424.1 or NP_416987.1

306. Oxalate:Formate antiporter (periplasm) (OXFOt4pp)
   Formate [cytosol] + Oxalate [periplasm] <-> Formate [periplasm] + Oxalate [cytosol]
   Genes: NP_418003.1

307. Glycine betaine transport via ABC system (periplasm) (GLYBabcpp)
   ATP [cytosol] + Glycine betaine [periplasm] + H2O [cytosol] -> ADP [cytosol] + Glycine betaine [cytosol] + H+ [cytosol] + Phosphate [cytosol]
   Genes: (NP_416632.1 and NP_416633.1 and NP_416634.1) or (NP_417163.1 and NP_417164.1 and NP_417165.1) or (NP_416632.1 and NP_416633.1 and NP_416634.1 and NP_416635.1)

308. Glycine betaine transport via proton antiport (periplasm) (GLYBt3pp)
   Glycine betaine [cytosol] + H+ [periplasm] -> Glycine betaine [periplasm] + H+ [cytosol]
   Genes: NP_415075.1

309. Glycine betaine transport via proton symport (periplasm) (GLYBt2pp)
   Glycine betaine [periplasm] + H+ [periplasm] -> Glycine betaine [cytosol] + H+ [cytosol]
   Genes: NP_416315.1 or NP_418535.1

310. Glycine transport in via proton symport (periplasm) (GLYt2pp)
   Glycine [periplasm] + H+ [periplasm] -> Glycine [cytosol] + H+ [cytosol]
   Genes: NP_416315.1 or NP_418629.1 or YP_026258.1

311. Glycine transport via facillitated diffusion (GLYtpp)
   Glycine [cytosol] <-> Glycine [periplasm]
   Genes: NP_418362.1

312. Glycine transport in via sodium symport (periplasm) (GLYt4pp)
   Glycine [periplasm] + Sodium [periplasm] -> Glycine [cytosol] + Sodium [cytosol]
   Genes: NP_414548.1

313. Guanosine transport in via proton symport (periplasm) (GSNt2pp)
   Guanosine [periplasm] + H+ [periplasm] -> Guanosine [cytosol] + H+ [cytosol]
   Genes: NP_416601.1 or NP_417439.4

314. Guanosine transport out via proton antiport (periplasm) (GSNt3pp)
   Guanosine [cytosol] + H+ [periplasm] -> Guanosine [periplasm] + H+ [cytosol]
   Genes: NP_418118.2

315. Glutathione export via ABC system (cytoplasm to periplasm) (GTHRDabc2pp)
   ATP [cytosol] + Reduced glutathione [cytosol] + H2O [cytosol] -> ADP [cytosol] + Reduced glutathione [periplasm] + H+ [cytosol] + Phosphate [cytosol]
   Genes: NP_414983.1 or NP_415407.1 or (NP_415406.1 and NP_415407.1)

316. Reduced glutathione via ABC system (periplasm) (GTHRDabcpp)
   ATP [cytosol] + Reduced glutathione [periplasm] + H2O [cytosol] -> ADP [cytosol] + Reduced glutathione [cytosol] + H+ [cytosol] + Phosphate [cytosol]
   Genes: (NP_415281.1 and NP_415352.1) or (NP_415350.2 and NP_415351.1 and NP_415352.1 and NP_415353.1) or (NP_415351.1 and NP_415352.1 and NP_415353.1 and NP_415806.1)

317. L-isoleucine transport via ABC system (periplasm) (ILEabcpp)
   ATP [cytosol] + H2O [cytosol] + L-Isoleucine [periplasm] -> ADP [cytosol] + H+ [cytosol] + L-Isoleucine [cytosol] + Phosphate [cytosol]
   Genes: (NP_417736.2 and NP_417737.1 and YP_026209.1) or (NP_417911.4 and NP_417912.1 and NP_417913.1 and YP_026223.1) or (NP_417911.4 and NP_417912.1 and NP_417913.1 and NP_417914.1 and YP_026223.1)

318. L-isoleucine transport out via proton antiport (periplasm) (ILEt3pp)
   H+ [periplasm] + L-Isoleucine [cytosol] -> H+ [cytosol] + L-Isoleucine [periplasm]
   Genes: NP_418565.1

319. L-isoleucine reversible transport via proton symport (periplasm) (ILEt2rpp)
   H+ [periplasm] + L-Isoleucine [periplasm] -> H+ [cytosol] + L-Isoleucine [cytosol]
   Genes: NP_414935.1

320. Inosine transport in via proton symport (periplasm) (INSt2pp)
   H+ [periplasm] + Inosine [periplasm] -> H+ [cytosol] + Inosine [cytosol]
   Genes: NP_416601.1 or NP_416894.1 or NP_416901.1 or NP_417439.4

321. Inosine transport out via proton antiport (perisplasm) (INSt3pp)
   H+ [periplasm] + Inosine [cytosol] -> H+ [cytosol] + Inosine [periplasm]
   Genes: NP_418118.2

322. Lactose transport via proton aniport (periplasm) (LCTSt3ipp)
   H+ [periplasm] + Lactose [cytosol] -> H+ [cytosol] + Lactose [periplasm]
   Genes: NP_416045.1 or NP_416174.1 or NP_416675.1 or NP_418115.1 or YP_025293.1

323. Lactose transport via proton symport (periplasm) (LCTStpp)
   H+ [periplasm] + Lactose [periplasm] -> H+ [cytosol] + Lactose [cytosol]
   Genes: NP_414877.1

324. L-leucine transport via ABC system (periplasm) (LEUabcpp)
   ATP [cytosol] + H2O [cytosol] + L-Leucine [periplasm] -> ADP [cytosol] + H+ [cytosol] + L-Leucine [cytosol] + Phosphate [cytosol]
   Genes: (NP_417736.2 and NP_417737.1 and YP_026209.1) or (NP_417911.4 and NP_417912.1 and NP_417913.1 and NP_417915.1) or (NP_417911.4 and NP_417912.1 and NP_417913.1 and YP_026223.1) or (NP_417911.4 and NP_417912.1 and NP_417913.1 and NP_417914.1 and NP_417915.1) or (NP_417911.4 and NP_417912.1 and NP_417913.1 and NP_417914.1 and YP_026223.1)

325. L-leucine transport out via proton antiport (periplasm) (LEUt3pp)
   H+ [periplasm] + L-Leucine [cytosol] -> H+ [cytosol] + L-Leucine [periplasm]
   Genes: NP_416312.1 or NP_418565.1

326. L-leucine reversible transport via proton symport (periplasm) (LEUt2rpp)
   H+ [periplasm] + L-Leucine [periplasm] -> H+ [cytosol] + L-Leucine [cytosol]
   Genes: NP_414935.1

327. Melibiose transport in via symport (periplasm) (MELIBt2pp)
   H+ [periplasm] + Melibiose [periplasm] -> H+ [cytosol] + Melibiose [cytosol]
   Genes: NP_414877.1 or NP_418544.2

328. Melibiose transport in via antiport (periplasm) (MELIBt3ipp)
   H+ [periplasm] + Melibiose [cytosol] -> H+ [cytosol] + Melibiose [periplasm]
   Genes: NP_416045.1 or NP_416174.1

329. L-methionine transport via ABC system (periplasm) (METabcpp)
   ATP [cytosol] + H2O [cytosol] + L-Methionine [periplasm] -> ADP [cytosol] + H+ [cytosol] + L-Methionine [cytosol] + Phosphate [cytosol]
   Genes: NP_417920.1 or (NP_414739.1 and NP_414741.1) or (NP_414740.1 and NP_417920.1) or (NP_414739.1 and NP_414740.1 and NP_414741.1) or (NP_417736.2 and NP_417737.1 and YP_026209.1)

330. L-methionine tranport out via proton antiport (periplasm) (METt3pp)
   H+ [periplasm] + L-Methionine [cytosol] -> H+ [cytosol] + L-Methionine [periplasm]
   Genes: NP_416312.1 or NP_418565.1

331. Manganese transport in via permease (no H+) (MN2tipp)
   Manganese [cytosol] -> Manganese [periplasm]
   Genes: NP_416335.4

332. Manganese (Mn+2) transport in via proton symport (periplasm) (MNt2pp)
   H+ [periplasm] + Manganese [periplasm] -> H+ [cytosol] + Manganese [cytosol]
   Genes: NP_416893.1

333. L-phenylalanine reversible transport via proton symport (periplasm) (PHEt2rpp)
   H+ [periplasm] + L-Phenylalanine [periplasm] -> H+ [cytosol] + L-Phenylalanine [cytosol]
   Genes: NP_414654.1 or NP_415108.1 or NP_415990.5 or NP_417930.2

334. L-phenylalanine transport out (periplasm) (PHEtipp)
   L-Phenylalanine [cytosol] -> L-Phenylalanine [periplasm]
   Genes: NP_415990.5

335. L-serine reversible transport via proton symport (periplasm) (SERt2rpp)
   H+ [periplasm] + L-Serine [periplasm] -> H+ [cytosol] + L-Serine [cytosol]
   Genes: NP_417276.1 or NP_417322.1 or NP_417586.1

336. L-serine export via facilitated transport (SERtpp)
   L-Serine [cytosol] -> L-Serine [periplasm]
   Genes: NP_416050.4

337. L-serine via sodium symport (periplasm) (SERt4pp)
   Sodium [periplasm] + L-Serine [periplasm] -> Sodium [cytosol] + L-Serine [cytosol]
   Genes: NP_417560.1

338. Spermidine transport via ABC system (periplasm) (SPMDabcpp), EC 3.6.3.31
   ATP [cytosol] + H2O [cytosol] + Spermidine [periplasm] -> ADP [cytosol] + H+ [cytosol] + Phosphate [cytosol] + Spermidine [cytosol]
   Genes: NP_416270.1 or (NP_415957.1 and NP_415958.1) or (NP_415957.1 and NP_415958.1 and NP_415960.1) or (NP_415641.1 and NP_415642.1 and NP_415643.3 and NP_415644.1) or (NP_415957.1 and NP_415958.1 and NP_415959.1 and NP_415960.1)

339. Spermidine transport out via proton antiport (periplasm) (SPMDt3pp)
   H+ [periplasm] + Spermidine [cytosol] -> H+ [cytosol] + Spermidine [periplasm]
   Genes: NP_416116.1 and NP_416117.1

340. L-threonine transport via ABC system (periplasm) (THRabcpp)
   ATP [cytosol] + H2O [cytosol] + L-Threonine [periplasm] -> ADP [cytosol] + H+ [cytosol] + Phosphate [cytosol] + L-Threonine [cytosol]
   Genes: (NP_417911.4 and NP_417912.1 and NP_417913.1 and YP_026223.1) or (NP_417911.4 and NP_417912.1 and NP_417913.1 and NP_417914.1 and YP_026223.1)

341. L-threonine efflux transport via proton antiport (periplasm) (THRt2pp)
   H+ [periplasm] + L-Threonine [cytosol] -> H+ [cytosol] + L-Threonine [periplasm]
   Genes: NP_414862.1 or NP_415334.1 or YP_026264.1

342. L-threonine reversible transport via proton symport (periplasm) (THRt2rpp)
   H+ [periplasm] + L-Threonine [periplasm] -> H+ [cytosol] + L-Threonine [cytosol]
   Genes: NP_417586.1

343. L-threonine  via sodium symport (periplasm) (THRt4pp)
   Sodium [periplasm] + L-Threonine [periplasm] -> Sodium [cytosol] + L-Threonine [cytosol]
   Genes: NP_417560.1

344. L-tryptophan reversible transport via proton symport (periplasm) (TRPt2rpp)
   H+ [periplasm] + L-Tryptophan [periplasm] -> H+ [cytosol] + L-Tryptophan [cytosol]
   Genes: NP_414654.1 or NP_415990.5 or NP_417630.1 or NP_417930.2 or NP_418165.1

345. L-tryptophan transport out (periplasm) (TRPtipp)
   L-Tryptophan [cytosol] -> L-Tryptophan [periplasm]
   Genes: NP_415990.5

346. L-tyrosine reversible transport via proton symport (periplasm) (TYRt2rpp)
   H+ [periplasm] + L-Tyrosine [periplasm] -> H+ [cytosol] + L-Tyrosine [cytosol]
   Genes: NP_414654.1 or NP_415108.1 or NP_415990.5 or NP_416420.1 or NP_417930.2

347. L-tyrosine transport out (periplasm) (TYRtipp)
   L-Tyrosine [cytosol] -> L-Tyrosine [periplasm]
   Genes: NP_415990.5

348. L-valine transport via ABC system (periplasm) (VALabcpp)
   ATP [cytosol] + H2O [cytosol] + L-Valine [periplasm] -> ADP [cytosol] + H+ [cytosol] + Phosphate [cytosol] + L-Valine [cytosol]
   Genes: (NP_417736.2 and NP_417737.1 and YP_026209.1) or (NP_417911.4 and NP_417912.1 and NP_417913.1 and YP_026223.1) or (NP_417911.4 and NP_417912.1 and NP_417913.1 and NP_417914.1 and YP_026223.1)

349. L-valine transport out via proton antiport (periplasm) (VALt3pp)
   H+ [periplasm] + L-Valine [cytosol] -> H+ [cytosol] + L-Valine [periplasm]
   Genes: NP_418565.1 or (NP_417167.1 and NP_417168.1)

350. L-valine reversible transport via proton symport (periplasm) (VALt2rpp)
   H+ [periplasm] + L-Valine [periplasm] -> H+ [cytosol] + L-Valine [cytosol]
   Genes: NP_414935.1 or (NP_417167.1 and NP_417168.1)